new_model_v3 (LewisLabUCSD/celegans_reconciliation): inositol phosphate metabolism, phospholipases
Organism: an organism or community that the file does not name
3 reactions and 5 genes.

1. 1-phosphatidylinositol-4,5-bisphosphate phosphodiesterase, EC 3.1.4.11
   H2O + 1- phosphatidyl-1D-myo-inositol 4,5-bisphosphate → 1D-myo-Inositol 1,4,5-trisphosphate + 1,2-diacylglycerol  (nucleus)
   Genes: (B0348.4) or (F31B12.1) or (Y75B12B.6) or (R05G6.8) or (T01E8.3)
   Evidence: PMID 15958491, 19747540, 19923421, 19730689, 15194811, 16186564, 18369461
   Note: proteins: MONOMER909-1721, MONOMER909-327, Y75B12B.6, R05G6.8, T01E8.3

2. 1-phosphatidylinositol-4,5-bisphosphate phosphodiesterase, EC 3.1.4.11
   H2O + 1- phosphatidyl-1D-myo-inositol 4,5-bisphosphate → 1D-myo-Inositol 1,4,5-trisphosphate + 1,2-diacylglycerol  (mitochondrion)
   Genes: T01E8.3
   Evidence: PMID 19923421, 19730689, 15194811, 16186564, 18369461
   Note: proteins: T01E8.3

3. 1-phosphatidylinositol-4,5-bisphosphate phosphodiesterase, EC 3.1.4.11
   H2O + 1- phosphatidyl-1D-myo-inositol 4,5-bisphosphate → 1D-myo-Inositol 1,4,5-trisphosphate + 1,2-diacylglycerol  (cytosol)
   Genes: (B0348.4) or (Y75B12B.6) or (R05G6.8)
   Evidence: PMID 15958491, 19747540
   Note: proteins: MONOMER909-1721, Y75B12B.6, R05G6.8

Genes: B0348.4, F31B12.1, Y75B12B.6, R05G6.8, T01E8.3